maintenance in Arabidopsis thaliana
Subsystem of Arnold2014_WT_cold_Loopless_100220 (HAHerrmann/FluxSamplingCol0Fum2), a genome-scale metabolic model of Arabidopsis thaliana. It holds 3 reactions.

- H2O, water + Adenosine triphosphate → Adenosine diphosphate + Orthophosphate + H+, proton in the cytosol. Maintenance, no gene assigned. Closed in the default model.
- Adenosine triphosphate + H2O, water → H+, proton + Orthophosphate + Adenosine diphosphate in the chloroplast. Maintenance, no gene assigned. Closed in the default model.
- Adenosine triphosphate + H2O, water → Orthophosphate + H+, proton + Adenosine diphosphate in the mitochondrion. Maintenance, no gene assigned.